# Biosynthesis of amino acids - Carnobacterium antarcticum
KEGG pathway carc01230
Organism: Carnobacterium antarcticum (Prokaryotes > Bacteria > Bacilli > Carnobacterium)
Projected from a reference pathway through KEGG orthologs, so not all of it need apply to this organism.
Class: Pathway map

This map presents a modular architecture of the biosynthesis pathways of twenty amino acids, which may be viewed as consisting of the core part and its extensions. The core part is the KEGG module for conversion of three-carbon compounds from glyceraldehyde-3P to pyruvate, together with the pathways around serine and glycine. This KEGG module is the most conserved one in the KEGG MODULE database and is found in almost all the completely sequenced genomes. The extensions are the pathways containing the reaction modules RM001, RM033, RM032, and RM002 for biosynthesis of branched-chain amino acids (left) and basic amino acids (bottom), and the pathways for biosynthesis of histidine and aromatic amino acids (top right). It is interesting to note that the so-called essential amino acids that cannot be synthesized in human and other organisms generally appear in these extensions. Furthermore, the bottom extension of basic amino acids appears to be most divergent containing multiple pathways for lysine biosynthesis and multiple gene sets for arginine biosynthesis.

Lysine biosynthesis, DAP dehydrogenase pathway, aspartate => lysine (module M00526, complete in this genome):
1) L-Aspartate => 4-Phospho-L-aspartate. ATP + L-Aspartate <=> ADP + 4-Phospho-L-aspartate (R00480, EC 2.7.2.4). Catalysed by aspartate kinase: NY10_1122.
2) 4-Phospho-L-aspartate => L-Aspartate 4-semialdehyde. L-Aspartate 4-semialdehyde + Orthophosphate + NADP+ <=> 4-Phospho-L-aspartate + NADPH + H+ (R02291, EC 1.2.1.11). Catalysed by aspartate-semialdehyde dehydrogenase: NY10_288.
3) L-Aspartate 4-semialdehyde => (2S,4S)-4-Hydroxy-2,3,4,5-tetrahydrodipicolinate. L-Aspartate 4-semialdehyde + Pyruvate <=> (2S,4S)-4-Hydroxy-2,3,4,5-tetrahydrodipicolinate + H2O (R10147, EC 4.3.3.7). Catalysed by 4-hydroxy-tetrahydrodipicolinate synthase: NY10_289.
4) (2S,4S)-4-Hydroxy-2,3,4,5-tetrahydrodipicolinate => 2,3,4,5-Tetrahydrodipicolinate. 2,3,4,5-Tetrahydrodipicolinate + NAD+ + H2O <=> (2S,4S)-4-Hydroxy-2,3,4,5-tetrahydrodipicolinate + NADH + H+ (R04198, EC 1.17.1.8). Catalysed by 4-hydroxy-tetrahydrodipicolinate reductase: NY10_385. Alternatively: 2,3,4,5-Tetrahydrodipicolinate + NADP+ + H2O <=> (2S,4S)-4-Hydroxy-2,3,4,5-tetrahydrodipicolinate + NADPH + H+ (R04199, EC 1.17.1.8). Catalysed by 4-hydroxy-tetrahydrodipicolinate reductase: NY10_385.
5) 2,3,4,5-Tetrahydrodipicolinate => L-2-Amino-6-oxoheptanedioate. L-2-Amino-6-oxoheptanedioate <=> 2,3,4,5-Tetrahydrodipicolinate + H2O (R04336). Non-enzymatic.
6) L-2-Amino-6-oxoheptanedioate => meso-2,6-Diaminoheptanedioate. meso-2,6-Diaminoheptanedioate + NADP+ + H2O <=> L-2-Amino-6-oxoheptanedioate + Ammonia + NADPH + H+ (R02755, EC 1.4.1.16). Catalysed by diaminopimelate dehydrogenase: NY10_629.
7) meso-2,6-Diaminoheptanedioate => L-Lysine. meso-2,6-Diaminoheptanedioate <=> L-Lysine + CO2 (R00451, EC 4.1.1.20). Catalysed by diaminopimelate decarboxylase: NY10_367.

Glycolysis, core module involving three-carbon compounds (module M00002, complete in this genome):
1) Glycerone phosphate <=> D-Glyceraldehyde 3-phosphate. D-Glyceraldehyde 3-phosphate <=> Glycerone phosphate (R01015, EC 5.3.1.1). Catalysed by triosephosphate isomerase (TIM): NY10_2168.
2) D-Glyceraldehyde 3-phosphate <=> 3-Phospho-D-glyceroyl phosphate. D-Glyceraldehyde 3-phosphate + Orthophosphate + NAD+ <=> 3-Phospho-D-glyceroyl phosphate + NADH + H+ (R01061, EC 1.2.1.12). Catalysed by glyceraldehyde 3-phosphate dehydrogenase (phosphorylating): NY10_1595, NY10_2166.
3) 3-Phospho-D-glyceroyl phosphate <=> 3-Phospho-D-glycerate. ATP + 3-Phospho-D-glycerate <=> ADP + 3-Phospho-D-glyceroyl phosphate (R01512, EC 2.7.2.3). Catalysed by phosphoglycerate kinase: NY10_2167.
4) 3-Phospho-D-glycerate <=> 2-Phospho-D-glycerate. 2-Phospho-D-glycerate <=> 3-Phospho-D-glycerate (R01518, EC 5.4.2.11, 5.4.2.12). Catalysed by 2,3-bisphosphoglycerate-dependent phosphoglycerate mutase: NY10_1255; 2,3-bisphosphoglycerate-independent phosphoglycerate mutase: NY10_2169.
5) 2-Phospho-D-glycerate <=> Phosphoenolpyruvate. 2-Phospho-D-glycerate <=> Phosphoenolpyruvate + H2O (R00658, EC 4.2.1.11). Catalysed by enolase 1/2/3: NY10_2170.
6) Phosphoenolpyruvate => Pyruvate. ATP + Pyruvate <=> ADP + Phosphoenolpyruvate (R00200, EC 2.7.1.40). Catalysed by pyruvate kinase: NY10_361.

Threonine biosynthesis, aspartate => homoserine => threonine (module M00018, complete in this genome):
1) L-Aspartate => 4-Phospho-L-aspartate. Reaction R00480 (NY10_1122), as in step 1 of module M00526.
2) 4-Phospho-L-aspartate => L-Aspartate 4-semialdehyde. Reaction R02291 (NY10_288), as in step 2 of module M00526.
3) L-Aspartate 4-semialdehyde => L-Homoserine. L-Homoserine + NAD+ <=> L-Aspartate 4-semialdehyde + NADH + H+ (R01773, EC 1.1.1.3). Catalysed by homoserine dehydrogenase: NY10_72. Alternatively: L-Homoserine + NADP+ <=> L-Aspartate 4-semialdehyde + NADPH + H+ (R01775, EC 1.1.1.3). Catalysed by homoserine dehydrogenase: NY10_72.
4) L-Homoserine => O-Phospho-L-homoserine. ATP + L-Homoserine <=> ADP + O-Phospho-L-homoserine (R01771, EC 2.7.1.39). Catalysed by homoserine kinase: NY10_74.
5) O-Phospho-L-homoserine => L-Threonine. O-Phospho-L-homoserine + H2O <=> L-Threonine + Orthophosphate (R01466, EC 4.2.3.1). Catalysed by threonine synthase: NY10_73.

Pentose phosphate pathway, non-oxidative phase, fructose-6P => ribose-5P (module M00007, complete in this genome):
1) D-Fructose 6-phosphate + D-Glyceraldehyde 3-phosphate <=> D-Erythrose 4-phosphate + D-Xylulose 5-phosphate (R01067, EC 2.2.1.1). Catalysed by transketolase: NY10_520.
2) D-Erythrose 4-phosphate + D-Fructose 6-phosphate <=> Sedoheptulose 7-phosphate + D-Glyceraldehyde 3-phosphate. Sedoheptulose 7-phosphate + D-Glyceraldehyde 3-phosphate <=> D-Erythrose 4-phosphate + D-Fructose 6-phosphate (R08575, EC 2.2.1.2). Catalysed by transaldolase: NY10_895.
3) Sedoheptulose 7-phosphate + D-Glyceraldehyde 3-phosphate <=> D-Ribose 5-phosphate + D-Xylulose 5-phosphate (R01641, EC 2.2.1.1). Catalysed by transketolase: NY10_520.
4) D-Xylulose 5-phosphate <=> D-Ribulose 5-phosphate. D-Ribulose 5-phosphate <=> D-Xylulose 5-phosphate (R01529, EC 5.1.3.1). Catalysed by ribulose-phosphate 3-epimerase: NY10_1533, NY10_327, NY10_892.
5) D-Ribulose 5-phosphate <=> D-Ribose 5-phosphate. D-Ribose 5-phosphate <=> D-Ribulose 5-phosphate (R01056, EC 5.3.1.6). Catalysed by ribose 5-phosphate isomerase A: NY10_1286; ribose 5-phosphate isomerase B: NY10_891.

Proline biosynthesis, glutamate => proline (module M00015, complete in this genome):
1) L-Glutamate => L-Glutamyl 5-phosphate. ATP + L-Glutamate <=> ADP + L-Glutamyl 5-phosphate (R00239, EC 2.7.2.11). Catalysed by glutamate 5-kinase: NY10_1957.
2) L-Glutamyl 5-phosphate => L-Glutamate 5-semialdehyde. L-Glutamate 5-semialdehyde + Orthophosphate + NADP+ <=> L-Glutamyl 5-phosphate + NADPH + H+ (R03313, EC 1.2.1.41). Catalysed by glutamate-5-semialdehyde dehydrogenase: NY10_1956.
3) L-Glutamate 5-semialdehyde => (S)-1-Pyrroline-5-carboxylate. L-Glutamate 5-semialdehyde <=> (S)-1-Pyrroline-5-carboxylate + H2O (R03314). Non-enzymatic.
4) (S)-1-Pyrroline-5-carboxylate => L-Proline. L-Proline + NADP+ <=> (S)-1-Pyrroline-5-carboxylate + NADPH + H+ (R01251, EC 1.5.1.2). Catalysed by pyrroline-5-carboxylate reductase: NY10_1899.

Arginine biosynthesis, ornithine => arginine (module M00844, complete in this genome):
1) Carbamoyl phosphate + L-Ornithine => L-Citrulline. Carbamoyl phosphate + L-Ornithine <=> Orthophosphate + L-Citrulline (R01398, EC 2.1.3.3). Catalysed by ornithine carbamoyltransferase: NY10_832.
2) L-Citrulline + L-Aspartate => N-(L-Arginino)succinate. ATP + L-Citrulline + L-Aspartate <=> AMP + Diphosphate + N-(L-Arginino)succinate (R01954, EC 6.3.4.5). Catalysed by argininosuccinate synthase: NY10_548.
3) N-(L-Arginino)succinate => L-Arginine + Fumarate. N-(L-Arginino)succinate <=> Fumarate + L-Arginine (R01086, EC 4.3.2.1). Catalysed by argininosuccinate lyase: NY10_549.

Cysteine biosynthesis, serine => cysteine (module M00021, complete in this genome):
1) L-Serine => O-Acetyl-L-serine. L-Serine + Acetyl-CoA <=> O-Acetyl-L-serine + CoA (R00586, EC 2.3.1.30). Catalysed by serine O-acetyltransferase: NY10_1709.
2) O-Acetyl-L-serine + Hydrogen sulfide => L-Cysteine. O-Acetyl-L-serine + Hydrogen sulfide <=> L-Cysteine + Acetate (R00897, EC 2.5.1.47). Catalysed by cysteine synthase: NY10_1407, NY10_1885.

Shikimate pathway, phosphoenolpyruvate + erythrose-4P => chorismate (module M00022, partly present):
1) Phosphoenolpyruvate + D-Erythrose 4-phosphate => 2-Dehydro-3-deoxy-D-arabino-heptonate 7-phosphate. Phosphoenolpyruvate + D-Erythrose 4-phosphate + H2O <=> 2-Dehydro-3-deoxy-D-arabino-heptonate 7-phosphate + Orthophosphate (R01826, EC 2.5.1.54). Catalysed by 3-deoxy-7-phosphoheptulonate synthase: NY10_500.
2) 2-Dehydro-3-deoxy-D-arabino-heptonate 7-phosphate => 3-Dehydroquinate. 2-Dehydro-3-deoxy-D-arabino-heptonate 7-phosphate <=> 3-Dehydroquinate + Orthophosphate (R03083, EC 4.2.3.4). Catalysed by 3-dehydroquinate synthase: NY10_501.
3) 3-Dehydroquinate => 3-Dehydroshikimate. 3-Dehydroquinate <=> 3-Dehydroshikimate + H2O (R03084, EC 4.2.1.10). Catalysed by 3-dehydroquinate dehydratase II: NY10_496.
4) 3-Dehydroshikimate => Shikimate. Reaction R02413. No gene is listed for this step.
5) Shikimate => Shikimate 3-phosphate. ATP + Shikimate <=> ADP + Shikimate 3-phosphate (R02412, EC 2.7.1.71). Catalysed by shikimate kinase: NY10_497.
6) Shikimate 3-phosphate => 5-O-(1-Carboxyvinyl)-3-phosphoshikimate. Phosphoenolpyruvate + Shikimate 3-phosphate <=> Orthophosphate + 5-O-(1-Carboxyvinyl)-3-phosphoshikimate (R03460, EC 2.5.1.19). Catalysed by 3-phosphoshikimate 1-carboxyvinyltransferase: NY10_502.
7) 5-O-(1-Carboxyvinyl)-3-phosphoshikimate => Chorismate. 5-O-(1-Carboxyvinyl)-3-phosphoshikimate <=> Chorismate + Orthophosphate (R01714, EC 4.2.3.5). Catalysed by chorismate synthase: NY10_503.

Tryptophan biosynthesis, chorismate => tryptophan (module M00023, partly present):
1) Chorismate => Anthranilate. Reaction R00985 or R00986. No gene is listed for this step.
2) Anthranilate => N-(5-Phospho-D-ribosyl)anthranilate. N-(5-Phospho-D-ribosyl)anthranilate + Diphosphate <=> Anthranilate + 5-Phospho-alpha-D-ribose 1-diphosphate (R01073, EC 2.4.2.18). Catalysed by anthranilate phosphoribosyltransferase: NY10_1537.
3) N-(5-Phospho-D-ribosyl)anthranilate <=> 1-(2-Carboxyphenylamino)-1-deoxy-D-ribulose 5-phosphate (R03509, EC 5.3.1.24). Catalysed by phosphoribosylanthranilate isomerase: NY10_1539.
4) 1-(2-Carboxyphenylamino)-1-deoxy-D-ribulose 5-phosphate => Indoleglycerol phosphate. 1-(2-Carboxyphenylamino)-1-deoxy-D-ribulose 5-phosphate <=> Indoleglycerol phosphate + CO2 + H2O (R03508, EC 4.1.1.48). Catalysed by indole-3-glycerol phosphate synthase: NY10_1538.
5) Indoleglycerol phosphate => L-Tryptophan. L-Serine + Indoleglycerol phosphate <=> L-Tryptophan + D-Glyceraldehyde 3-phosphate + H2O (R02722, EC 4.2.1.20). Catalysed by tryptophan synthase alpha chain: NY10_1541; tryptophan synthase beta chain: NY10_1540.

Cysteine biosynthesis, methionine => cysteine (module M00609, partly present):
1) L-Methionine => S-Adenosyl-L-methionine. Orthophosphate + Diphosphate + S-Adenosyl-L-methionine <=> ATP + L-Methionine + H2O (R00177, EC 2.5.1.6). Catalysed by S-adenosylmethionine synthetase: NY10_2272.
2) S-Adenosyl-L-methionine <=> S-Adenosyl-L-homocysteine (R10404, EC 2.1.1.-). Catalysed by putative AdoMet-dependent methyltransferase: NY10_1405.
3) S-Adenosyl-L-homocysteine => S-Ribosyl-L-homocysteine. S-Adenosyl-L-homocysteine + H2O <=> S-Ribosyl-L-homocysteine + Adenine (R00194, EC 3.2.2.9). Catalysed by adenosylhomocysteine nucleosidase: NY10_185, NY10_2304.
4) S-Ribosyl-L-homocysteine => L-Homocysteine. S-Ribosyl-L-homocysteine <=> (S)-4,5-Dihydroxypentane-2,3-dione + L-Homocysteine (R01291, EC 4.4.1.21). Catalysed by S-ribosylhomocysteine lyase: NY10_1404, NY10_1527.
5) L-Homocysteine => L-Cystathionine. Reaction R10305. No gene is listed for this step.
6) L-Cystathionine => L-Cysteine. Reaction R01001. No gene is listed for this step.

Serine biosynthesis, glycerate-3P => serine (module M00020, partly present):
1) 3-Phospho-D-glycerate <=> 3-Phosphonooxypyruvate. 3-Phospho-D-glycerate + NAD+ <=> 3-Phosphonooxypyruvate + NADH + H+ (R01513, EC 1.1.1.95). Catalysed by D-3-phosphoglycerate dehydrogenase / 2-oxoglutarate reductase: NY10_2174.
2) 3-Phosphonooxypyruvate <=> O-Phospho-L-serine. O-Phospho-L-serine + 2-Oxoglutarate <=> 3-Phosphonooxypyruvate + L-Glutamate (R04173, EC 2.6.1.52). Catalysed by phosphoserine aminotransferase: NY10_2173.
3) O-Phospho-L-serine => L-Serine. Reaction R00582. No gene is listed for this step.

Tyrosine biosynthesis, chorismate => HPP => tyrosine (module M00025, partly present):
1) Chorismate <=> Prephenate (R01715, EC 5.4.99.5). Catalysed by chorismate mutase / prephenate dehydratase: NY10_504.
2) Prephenate => 3-(4-Hydroxyphenyl)pyruvate. Prephenate + NAD+ <=> 3-(4-Hydroxyphenyl)pyruvate + CO2 + NADH + H+ (R01728, EC 1.3.1.12). Catalysed by prephenate dehydrogenase: NY10_495.
3) 3-(4-Hydroxyphenyl)pyruvate => L-Tyrosine. Reaction R00734. No gene is listed for this step.

Further reactions:
- 3-Methyl-2-oxobutanoic acid <=> L-Valine. L-Valine + 2-Oxoglutarate <=> 3-Methyl-2-oxobutanoic acid + L-Glutamate (R01214, EC 2.6.1.42). Catalysed by branched-chain amino acid aminotransferase: NY10_1372, NY10_1675.
- (S)-3-Methyl-2-oxopentanoic acid <=> L-Isoleucine. L-Isoleucine + 2-Oxoglutarate <=> (S)-3-Methyl-2-oxopentanoic acid + L-Glutamate (R02199, EC 2.6.1.42). Catalysed by branched-chain amino acid aminotransferase: NY10_1372, NY10_1675.
- N-Acetyl-L-2-amino-6-oxopimelate => N6-Acetyl-LL-2,6-diaminoheptanedioate. N6-Acetyl-LL-2,6-diaminoheptanedioate + 2-Oxoglutarate <=> N-Acetyl-L-2-amino-6-oxopimelate + L-Glutamate (R04467, EC 2.6.1.-). Catalysed by aminotransferase: NY10_557.
- N-Succinyl-LL-2,6-diaminoheptanedioate => LL-2,6-Diaminoheptanedioate. N-Succinyl-LL-2,6-diaminoheptanedioate + H2O <=> Succinate + LL-2,6-Diaminoheptanedioate (R02734, EC 3.5.1.18). Catalysed by succinyl-diaminopimelate desuccinylase: NY10_1857, NY10_2023.
- L-Cystathionine => L-Homocysteine. L-Cystathionine + H2O <=> L-Homocysteine + Ammonia + Pyruvate (R01286, EC 4.4.1.13). Catalysed by cysteine-S-conjugate beta-lyase: NY10_1406; cysteine-S-conjugate beta-lyase: NY10_2266.
- D-Fructose 6-phosphate <=> D-Fructose 1,6-bisphosphate. ATP + D-Fructose 6-phosphate <=> ADP + D-Fructose 1,6-bisphosphate (R00756, EC 2.7.1.11). Catalysed by 6-phosphofructokinase 1: NY10_2085, NY10_360.
- D-Fructose 1,6-bisphosphate <=> D-Glyceraldehyde 3-phosphate. D-Fructose 1,6-bisphosphate <=> Glycerone phosphate + D-Glyceraldehyde 3-phosphate (R01068, EC 4.1.2.13). Catalysed by fructose-bisphosphate aldolase, class I: NY10_2249.
- Prephenate => Phenylpyruvate. Prephenate <=> Phenylpyruvate + H2O + CO2 (R01373, EC 4.2.1.51). Catalysed by chorismate mutase / prephenate dehydratase: NY10_504.
- L-Arogenate => L-Phenylalanine. L-Arogenate <=> L-Phenylalanine + H2O + CO2 (R00691, EC 4.2.1.51). Catalysed by chorismate mutase / prephenate dehydratase: NY10_504.
- D-Ribose 5-phosphate => 5-Phospho-alpha-D-ribose 1-diphosphate. ATP + D-Ribose 5-phosphate <=> AMP + 5-Phospho-alpha-D-ribose 1-diphosphate (R01049, EC 2.7.6.1). Catalysed by ribose-phosphate pyrophosphokinase: NY10_1854.
- L-Histidinol phosphate => L-Histidinol. L-Histidinol phosphate + H2O <=> L-Histidinol + Orthophosphate (R03013, EC 3.1.3.15). Catalysed by histidinol-phosphatase (PHP family): NY10_1380, NY10_1591, NY10_881.
- Pyruvate => Oxaloacetate. ATP + Pyruvate + HCO3- <=> ADP + Orthophosphate + Oxaloacetate (R00344, EC 6.4.1.1). Catalysed by pyruvate carboxylase: NY10_272.
- L-Aspartate => L-Asparagine. ATP + L-Aspartate + L-Glutamine + H2O <=> AMP + Diphosphate + L-Asparagine + L-Glutamate (R00578, EC 6.3.5.4). Catalysed by asparagine synthase (glutamine-hydrolysing): NY10_1990.
- L-Glutamate => L-Glutamine. ATP + L-Glutamate + Ammonia <=> ADP + Orthophosphate + L-Glutamine (R00253, EC 6.3.1.2). Catalysed by glutamine synthetase: NY10_677.
- Glycine <=> L-Serine. 5,10-Methylenetetrahydrofolate + Glycine + H2O <=> Tetrahydrofolate + L-Serine (R00945, EC 2.1.2.1). Catalysed by glycine hydroxymethyltransferase: NY10_1087.
- (S)-1-Pyrroline-5-carboxylate => L-Proline. L-Proline + NAD+ <=> (S)-1-Pyrroline-5-carboxylate + NADH + H+ (R01248, EC 1.5.1.2). Catalysed by pyrroline-5-carboxylate reductase: NY10_1899.
- O-Phospho-L-serine => L-Cysteine. O-Phospho-L-serine + Hydrogen sulfide <=> L-Cysteine + Orthophosphate (R07274, EC 2.5.1.47). Catalysed by cysteine synthase: NY10_1407, NY10_1885.
- L-Leucine <=> 4-Methyl-2-oxopentanoate. L-Leucine + 2-Oxoglutarate <=> 4-Methyl-2-oxopentanoate + L-Glutamate (R01090, EC 2.6.1.42). Catalysed by branched-chain amino acid aminotransferase: NY10_1372, NY10_1675.

Modules complete in this genome:
- Lysine biosynthesis, DAP dehydrogenase pathway, aspartate => lysine (M00526)
- Cysteine biosynthesis, serine => cysteine (M00021)
- Glycolysis, core module involving three-carbon compounds (M00002)
- PRPP biosynthesis, ribose-5P => PRPP (M00005)
- Pentose phosphate pathway, non-oxidative phase, fructose-6P => ribose-5P (M00007)
- Proline biosynthesis, glutamate => proline (M00015)
- Threonine biosynthesis, aspartate => homoserine => threonine (M00018)
- Arginine biosynthesis, ornithine => arginine (M00844)
